1309.331 (emmamglass/PATHGENN): fatty acid beta-oxidation II (peroxisome)
Organism: Streptococcus mutans
3 reactions and 1 gene.
The model file names no subsystems; reactions are grouped by the subsystem or pathway that their identifiers have in BiGG, VMH, KEGG or MetaCyc, so a group may be only a fragment of its pathway.
The model names genes by KEGG entries, such as bmed:GYM46_11365. These are probably homologs, not this organism's own genes.

reaction | equation | compartment | EC | gene rule | PMID
Acyl-Coa Oxidase | Myristoyl-CoA + O2 -> H2O2 + (2E)-Tetradecenoyl-CoA | cytosol | 1.3.3.6 | bmed:GYM46_11365 | -
Acyl-Coa Oxidase | O2 + Palmitoyl-CoA -> H2O2 + (2E)-Hexadecenoyl-CoA | cytosol | 1.3.3.6 | bmed:GYM46_11365 | -
Acyl-Coa Oxidase | Hexanoyl-CoA + O2 -> H2O2 + (2E)-Hexenoyl-CoA | cytosol | 1.3.3.6 | bmed:GYM46_11365 | -